AGORA2 Enterococcus faecium Com12: Fructose and mannose metabolism
Organism: Enterococcus faecium Com12
23 reactions and 41 genes.

- ATP + Erythritol <-> ADP + D-Erythritol 4-phosphate in the cytosol. ATP:erythritol 4-phosphotransferase, encoded by EFVG_RS12560 or WP_002314031.1.
- ATP + L-fucose -> ADP + L-Fucose 1-phosphate + H+ in the cytosol. Fucokinase (EC 2.7.1.52), encoded by EFVG_RS08035 or WP_002292062.1.
- D-Mannitol 1-phosphate + NAD+ <-> D-Fructose 6-phosphate + H+ + NADH in the cytosol. mannitol-1-phosphate 5-dehydrogenase (EC 1.1.1.17), encoded by (EFVG_RS13470 or WP_002314096.1) or (EFVG_RS13470 or WP_002314096.1).
- ADP + D-Fructose 6-phosphate <-> AMP + D-Fructose 1,6-bisphosphate + H+ in the cytosol. ADP:D-fructose-6-phosphate 1-phosphotransferase, encoded by WP_002310777.1 or EFVG_RS12930.
- D-Fructose 6-phosphate + ITP(3-) <-> D-Fructose 1,6-bisphosphate + H+ + IDP(3-) in the cytosol. ITP:D-fructose-6-phosphate 1-phosphotransferase, encoded by EFVG_RS12060 or EFVG_RS05440 or EFVG_RS12990.
- D-Fructose 6-phosphate + phosphate -> Acetyl phosphate + D-Erythrose 4-phosphate + H2O in the cytosol. D-Fructose-6-phosphate D-erythrose-4-phosphate-lyase (EC 4.1.2.22), encoded by EFVG_RS07695.
- D-Mannose 6-phosphate <-> D-Fructose 6-phosphate in the cytosol. Mannose-6-Phosphate Isomerase (EC 5.3.1.8), encoded by WP_002314101.1 or EFVG_RS16370 or EFVG_RS13510.
- NAD+ + D-Sorbitol 6-phosphate <-> D-Fructose 6-phosphate + H+ + NADH in the cytosol. sorbitol-6-phosphate dehydrogenase (EC 1.1.1.140), encoded by EFVG_RS15835 or EFVG_RS15835.
- D-Fructose 6-phosphate + UTP -> D-Fructose 1,6-bisphosphate + H+ + UDP in the cytosol. UTP:D-Fructose-6-Phosphate 1-Phosphotransferase, encoded by EFVG_RS12060 or EFVG_RS05440 or EFVG_RS12990.
- H2O + mannotriose (beta-1,4) <-> D-Galactose + Melibiose in the cytosol. Alpha-galactosidase (EC 3.2.1.22), encoded by EFVG_RS08120 or WP_002314387.1 or EFVG_RS16685 or WP_002292032.1.
- D-Mannitol + NAD+ <-> H+ + D-Mannose + NADH in the cytosol. mannitol:NAD+ 1-oxidoreductase, encoded by WP_002314469.1 or WP_002313735.1.
- ATP + D-Mannose -> ADP + H+ + D-Mannose 6-phosphate in the cytosol. Hexokinase (D-Mannose:ATP) (EC 2.7.1.1, 2.7.1.7), no gene assigned.
- D-Mannose 1-phosphate <-> D-Mannose 6-phosphate in the cytosol. Phosphomannomutase (EC 5.4.2.8), encoded by EFVG_RS04925.
- L-Rhamnose <-> L-Rhamnulose in the cytosol. L-rhamnose isomerase (EC 5.3.1.14), encoded by (EFVG_RS11995 or WP_002313986.1) or (EFVG_RS11995 or WP_002313986.1).
- ATP + L-Rhamnulose -> ADP + H+ + L-Rhamnulose 1-phosphate in the cytosol. rhamnulokinase (EC 2.7.1.5), encoded by WP_002313985.1 or EFVG_RS11990.
- L-Rhamnulose 1-phosphate <-> Dihydroxyacetone phosphate + (S)-lactaldehyde in the cytosol. Rhamnulose-1-phosphate aldolase (EC 4.1.2.19), encoded by (EFVG_RS12000 or WP_002309729.1) or EFVG_RS07695.
- D-Fructose 1-phosphate <-> Dihydroxyacetone phosphate + D-Glyceraldehyde in the cytosol. D-Fructose 1-Phosphate D-Glyceraldehyde-3-Phosphate-Lyase (EC 4.1.2.13), encoded by EFVG_RS15345 or EFVG_RS12480.
- ATP + D-Glyceraldehyde -> ADP + Glyceraldehyde 3-phosphate + H+ in the cytosol. Triokinase (EC 2.7.1.28), encoded by WP_002313422.1 or EFVG_RS05550 or WP_002292114.1 or EFVG_RS08215 or EFVG_RS07885.
- H2O + NAD+ + Salicylaldehyde <-> 2 H+ + NADH + Salicylic acid, o-Hydroxybenzoic acid in the cytosol. salicylaldehyde:NAD+ oxidoreductase, encoded by EFVG_RS04790 or WP_002313336.1.
- D-glucose <-> D-Fructose in the cytosol. xylose isomerase (EC 5.3.1.5), encoded by WP_002290415.1 or EFVG_RS07165.
- ATP + D-Fructose -> ADP + D-Fructose 6-phosphate + H+ in the cytosol. Hexokinase (D-Fructose:ATP) (EC 2.7.1.1, 2.7.1.4), no gene assigned.
- ATP + D-Fructose -> ADP + D-Fructose 1-phosphate + H+ in the cytosol. Ketohexokinase (EC 2.7.1.3), encoded by EFVG_RS11090.
- D-Tagatose 6-phosphate + UTP <-> H+ + D-Tagatose 1,6-biphosphate + UDP in the cytosol. UTP:D-Tagatose 6-phosphate 1-phosphotransferase, encoded by EFVG_RS05440 or EFVG_RS12060 or EFVG_RS12990.